Coenzyme A Biosynthesis in Caulobacter vibrioides CB15
Subsystem of Caulobacter crescentus CB15 SEED model (ModelSEED/ProjectNotebooks), a genome-scale metabolic model of Caulobacter vibrioides CB15. It holds 10 reactions and 9 genes.

reaction | equation | compartment | EC | gene rule | PMID
rxn00912: 5,10-Methylenetetrahydrofolate:3-methyl-2-oxobutanoate | H2O + 3-Methyl-2-oxobutanoate + 5-10-Methylenetetrahydrofolate ⇌ Tetrahydrofolate + 2-Dehydropantoate | cytosol | 2.1.2.11 | peg.1641 | -
rxn01790: (R)-Pantoate:NADP+ 2-oxidoreductase | NADP + Pantoate ⇌ NADPH + H+ + 2-Dehydropantoate | cytosol | 1.1.1.169 | peg.2103 or peg.260 | -
rxn00346: L-Aspartate 1-carboxy-lyase | L-Aspartate + H+ → CO2 + beta-Alanine | cytosol | 4.1.1.11 | peg.2278 | -
rxn01791: (R)-Pantoate:beta-alanine ligase (AMP-forming) | ATP + beta-Alanine + Pantoate → PPi + AMP + PAN | cytosol | 6.3.2.1 | peg.2149 | -
rxn12510: ATP:pantothenate 4'-phosphotransferase | ATP + PAN ⇌ ADP + 4-phosphopantothenate | cytosol | 2.7.1.33 | peg.1922 | -
rxn12512: (R)-4'-Phosphopantothenate:L-cysteine ligase | ATP + L-Cysteine + 4-phosphopantothenate → PPi + AMP + (R)-4'-Phosphopantothenoyl-L-cysteine | cytosol | 6.3.2.5 | peg.3686 | -
rxn02341: N-[(R)-4'-Phosphopantothenoyl]-L-cysteine carboxy-lyase | H+ + (R)-4'-Phosphopantothenoyl-L-cysteine → CO2 + Phosphopantetheine | cytosol | 4.1.1.36 | peg.3686 | -
rxn02175: ATP:pantetheine-4'-phosphate adenylyltransferase | ATP + Phosphopantetheine ⇌ PPi + Dephospho-CoA | cytosol | 2.7.7.3 | peg.1572 | -
rxn00100: ATP:dephospho-CoA 3'-phosphotransferase | ATP + Dephospho-CoA → ADP + CoA | cytosol | 2.7.1.24 | peg.4 | -
rxn09177: phosphopantothenate-cysteine ligase | CTP + L-Cysteine + 4-phosphopantothenate → PPi + CMP + (R)-4'-Phosphopantothenoyl-L-cysteine | cytosol | 6.3.2.5 | peg.3686 | -